One subsystem of blankName (saracardoso/Metabolic_Models), a genome-scale metabolic model of Homo sapiens: 11 reactions and 8 genes.

- H2O + pyridoxal-phosphate → Pi + pyridoxal in the cytosol. MAR04064 (EC 3.1.3.74), encoded by SH3BP1 or ENSG00000100101 or PHOSPHO2 or KLHL23 or PDXP. PMID 1322411, 14522954. Closed in the default model.
- ATP + pyridoxal → ADP + H+ + pyridoxal-phosphate in the cytosol. MAR04065 (EC 2.7.1.35), encoded by PDXK. PMID 6088736.
- H2O2 + pyridoxal ⇌ O2 + pyridoxine in the cytosol. MAR04071 (EC 1.1.3.12, 1.4.3.5), encoded by PNPO. PMID 6088736, 9601034.
- ATP + pyridoxine → ADP + H+ + pyridoxine-phosphate in the cytosol. MAR04066 (EC 2.7.1.35), encoded by PDXK. PMID 6088736.
- O2 + pyridoxine-phosphate → H2O2 + pyridoxal-phosphate in the cytosol. MAR04067 (EC 1.4.3.5), encoded by PNPO. PMID 6088736, 9601034. Closed in the default model.
- H2O + pyridoxine-phosphate → Pi + pyridoxine in the cytosol. MAR08725 (EC 3.1.3.74), encoded by PHOSPHO2 or PDXP.
- H2O + O2 + pyridoxal → 4-pyridoxate + H2O2 in the cytosol. MAR08102 (EC 1.2.3.1), encoded by AOX1.
- ATP + pyridoxamine → ADP + H+ + pyridoxamine-phosphate in the cytosol. MAR04068 (EC 2.7.1.35), encoded by PDXK. PMID 6088736.
- H2O + O2 + pyridoxamine-phosphate → H+ + H2O2 + NH3 + pyridoxal-phosphate in the cytosol. MAR04069 (EC 1.4.3.5), encoded by PNPO. PMID 6088736, 9601034. Closed in the default model.
- H2O + pyridoxamine-phosphate → Pi + pyridoxamine in the cytosol. MAR08724 (EC 3.1.3.74), encoded by PHOSPHO2 or PDXP.
- H2O + O2 + pyridoxamine → H+ + H2O2 + NH3 + pyridoxal in the cytosol. MAR04070 (EC 1.4.3.5), encoded by PNPO. PMID 6088736, 9601034.

Genes: SH3BP1, ENSG00000100101, PHOSPHO2, KLHL23, PDXP, PDXK, PNPO, AOX1

Subsystem: Vitamin B6 metabolism